Glycerolipid metabolism in an organism or community that the file does not name
Subsystem of EcuniculiEC1 (maureencarey/paradigm), a genome-scale metabolic model of an organism or community that the file does not name. It holds 100 reactions and 6 genes.
The model file names no subsystems; reactions are grouped by the subsystem or pathway that their identifiers have in BiGG, VMH, KEGG or MetaCyc, so a group may be only a fragment of its pathway.

1. Alcohol dehydrogenase  glycerol  NADP (ALCD19y), EC 1.1.1.2, 1.1.1.72, 1.1.1.21, 1.1.1.372
   D-Glyceraldehyde + H+ + Nicotinamide adenine dinucleotide phosphate - reduced => Glycerol + Nicotinamide adenine dinucleotide phosphate  (cytosol)
   Genes: AEWD_010810-t26_1-p1

2. Glycerol dehydrogenase  NADP dependent (GLYCDy), EC 1.1.1.156
   Glycerol + Nicotinamide adenine dinucleotide phosphate => Dihydroxyacetone + H+ + Nicotinamide adenine dinucleotide phosphate - reduced  (cytosol)
   Genes: AEWD_010810-t26_1-p1

3. Glycerol-3-phosphate: acyl-coa acyltransferase (16:0) (G3PAT160_1), EC 2.3.1.15
   Glycerol 3-phosphate + Palmitoyl-CoA (n-C16:0CoA) => 1-hexadecanoyl-sn-glycerol 3-phosphate + Coenzyme A  (cytosol)
   Genes: AEWD_100210-t26_1-p1

4. Acyl-CoA: diacylglycerol acyltransferase (18:0) (ACOADAGAT16018111Z180)
   1,2-Diacyl-sn-glycerol (1-hexadecanoyl,2-(11Z)-octadecenoyl, 16:0/18:1(11Z)) + Octadecanoyl-coa => Coenzyme A + Triacylglycerol (16:0/18:1(11Z)/18:0)  (cytosol)
   Genes: AEWD_100200-t26_1-p1

5. Triacylglycerol acylhydrolase (16:0/18:1(11Z)/18:0) (TAGAH16018111Z180)
   H2O + Triacylglycerol (16:0/18:1(11Z)/18:0) => 1,2-Diacyl-sn-glycerol (1-hexadecanoyl,2-(11Z)-octadecenoyl, 16:0/18:1(11Z)) + H+ + Octadecanoate (n-C18:0)  (cytosol)
   Genes: AEWD_040240-t26_1-p1

6. Acyl-CoA: diacylglycerol acyltransferase (18:1(11Z)) (ACOADAGAT16018111Z18111Z)
   1,2-Diacyl-sn-glycerol (1-hexadecanoyl,2-(11Z)-octadecenoyl, 16:0/18:1(11Z)) + (11Z)-octadecenoyl-coa => Coenzyme A + Triacylglycerol (16:0/18:1(11Z)/18:1(11Z))  (cytosol)
   Genes: AEWD_100200-t26_1-p1

7. Triacylglycerol acylhydrolase (16:0/18:1(11Z)/18:1(11Z)) (TAGAH16018111Z18111Z)
   H2O + Triacylglycerol (16:0/18:1(11Z)/18:1(11Z)) => 1,2-Diacyl-sn-glycerol (1-hexadecanoyl,2-(11Z)-octadecenoyl, 16:0/18:1(11Z)) + H+ + Octadecenoate (n-C18:1)  (cytosol)
   Genes: AEWD_040240-t26_1-p1

8. Acyl-CoA: diacylglycerol acyltransferase (18:1(9Z)) (ACOADAGAT16018111Z1819Z)
   1,2-Diacyl-sn-glycerol (1-hexadecanoyl,2-(11Z)-octadecenoyl, 16:0/18:1(11Z)) + (9Z)-octadecenoyl-coa => Coenzyme A + Triacylglycerol (16:0/18:1(11Z)/18:1(9Z))  (cytosol)
   Genes: AEWD_100200-t26_1-p1

9. Triacylglycerol acylhydrolase (16:0/18:1(11Z)/18:1(9Z)) (TAGAH16018111Z1819Z)
   H2O + Triacylglycerol (16:0/18:1(11Z)/18:1(9Z)) => 1,2-Diacyl-sn-glycerol (1-hexadecanoyl,2-(11Z)-octadecenoyl, 16:0/18:1(11Z)) + H+ + Octadecenoate (18:1(9Z))  (cytosol)
   Genes: AEWD_040240-t26_1-p1

10. Acyl-CoA: diacylglycerol acyltransferase (18:3(5Z,9Z,12Z)) (ACOADAGAT16018111Z1835Z9Z12Z)
   1,2-Diacyl-sn-glycerol (1-hexadecanoyl,2-(11Z)-octadecenoyl, 16:0/18:1(11Z)) + Pinolenyl-coa => Coenzyme A + Triacylglycerol (16:0/18:1(11Z)/18:3(5Z,9Z,12Z))  (cytosol)
   Genes: AEWD_100200-t26_1-p1

11. Triacylglycerol acylhydrolase (16:0/18:1(11Z)/18:3(5Z,9Z,12Z)) (TAGAH16018111Z1835Z9Z12Z)
   H2O + Triacylglycerol (16:0/18:1(11Z)/18:3(5Z,9Z,12Z)) => 1,2-Diacyl-sn-glycerol (1-hexadecanoyl,2-(11Z)-octadecenoyl, 16:0/18:1(11Z)) + H+ + Pinolenic acid (18:3(5Z,9Z,12Z))  (cytosol)
   Genes: AEWD_040240-t26_1-p1

12. 1,2-diacyl-sn-glycerol acylhydrolase (16:0/18:1(11Z)) (DAGAH16018111Z)
   1,2-Diacyl-sn-glycerol (1-hexadecanoyl,2-(11Z)-octadecenoyl, 16:0/18:1(11Z)) + H2O => H+ + 1-monoacylglycerol (16:0) + Octadecenoate (n-C18:1)  (cytosol)
   Genes: AEWD_040240-t26_1-p1

13. Long-chain acyl-CoA synthetase (18:1(11Z)) (FACOAL18111Z)
   ATP + Coenzyme A + Octadecenoate (n-C18:1) => AMP + (11Z)-octadecenoyl-coa + Diphosphate  (cytosol)
   Genes: AEWD_100810-t26_1-p1 or AEWD_100830-t26_1-p1

14. Acyl-CoA: diacylglycerol acyltransferase (18:1(11Z)) (ACOADAGAT1801819Z18111Z)
   1,2-Diacyl-sn-glycerol (1-octadecanoyl,2-(9Z)-octadecenoyl, 18:0/18:1(9Z)) + (11Z)-octadecenoyl-coa => Coenzyme A + Triacylglycerol (18:0/18:1(9Z)/18:1(11Z))  (cytosol)
   Genes: AEWD_100200-t26_1-p1

15. Triacylglycerol acylhydrolase (18:0/18:1(9Z)/18:1(11Z)) (TAGAH1801819Z18111Z)
   H2O + Triacylglycerol (18:0/18:1(9Z)/18:1(11Z)) => 1,2-Diacyl-sn-glycerol (1-octadecanoyl,2-(9Z)-octadecenoyl, 18:0/18:1(9Z)) + H+ + Octadecenoate (n-C18:1)  (cytosol)
   Genes: AEWD_040240-t26_1-p1

16. Acyl-CoA: diacylglycerol acyltransferase (18:4(5Z,9Z,12Z,15Z)) (ACOADAGAT1801819Z1845Z9Z12Z15Z)
   1,2-Diacyl-sn-glycerol (1-octadecanoyl,2-(9Z)-octadecenoyl, 18:0/18:1(9Z)) + Coniferonyl-coa => Coenzyme A + Triacylglycerol (18:0/18:1(9Z)/18:4(5Z,9Z,12Z,15Z))  (cytosol)
   Genes: AEWD_100200-t26_1-p1

17. Triacylglycerol acylhydrolase (18:0/18:1(9Z)/18:4(5Z,9Z,12Z,15Z)) (TAGAH1801819Z1845Z9Z12Z15Z)
   H2O + Triacylglycerol (18:0/18:1(9Z)/18:4(5Z,9Z,12Z,15Z)) => 1,2-Diacyl-sn-glycerol (1-octadecanoyl,2-(9Z)-octadecenoyl, 18:0/18:1(9Z)) + Coniferonic acid (18:4(5Z,9Z,12Z,15Z))  (cytosol)
   Genes: AEWD_040240-t26_1-p1

18. 1,2-diacyl-sn-glycerol acylhydrolase (18:0/18:1(9Z)) (DAGAH1801819Z)
   1,2-Diacyl-sn-glycerol (1-octadecanoyl,2-(9Z)-octadecenoyl, 18:0/18:1(9Z)) + H2O => H+ + 1-monoacylglycerol (18:0) + Octadecenoate (18:1(9Z))  (cytosol)
   Genes: AEWD_040240-t26_1-p1

19. Long-chain acyl-CoA synthetase (18:1(9Z)) (FACOAL181_1)
   ATP + Coenzyme A + Octadecenoate (18:1(9Z)) => AMP + (9Z)-octadecenoyl-coa + Diphosphate  (cytosol)
   Genes: AEWD_100810-t26_1-p1 or AEWD_100830-t26_1-p1

20. Acyl-CoA: diacylglycerol acyltransferase (18:1(9Z)) (ACOADAGAT18111Z1819Z1819Z)
   1,2-Diacyl-sn-glycerol (1-(11Z)-octadecenoyl,2-(9Z)-octadecenoyl, 18:1(11Z)/18:1(9Z)) + (9Z)-octadecenoyl-coa => Coenzyme A + Triacylglycerol (18:1(11Z)/18:1(9Z)/18:1(9Z))  (cytosol)
   Genes: AEWD_100200-t26_1-p1

21. Triacylglycerol acylhydrolase (18:1(11Z)/18:1(9Z)/18:1(9Z)) (TAGAH18111Z1819Z1819Z)
   H2O + Triacylglycerol (18:1(11Z)/18:1(9Z)/18:1(9Z)) => 1,2-Diacyl-sn-glycerol (1-(11Z)-octadecenoyl,2-(9Z)-octadecenoyl, 18:1(11Z)/18:1(9Z)) + H+ + Octadecenoate (18:1(9Z))  (cytosol)
   Genes: AEWD_040240-t26_1-p1

22. Acyl-CoA: diacylglycerol acyltransferase (18:1(11Z)) (ACOADAGAT18111Z1819Z18111Z)
   1,2-Diacyl-sn-glycerol (1-(11Z)-octadecenoyl,2-(9Z)-octadecenoyl, 18:1(11Z)/18:1(9Z)) + (11Z)-octadecenoyl-coa => Coenzyme A + Triacylglycerol (18:1(11Z)/18:1(9Z)/18:1(11Z))  (cytosol)
   Genes: AEWD_100200-t26_1-p1

23. Triacylglycerol acylhydrolase (18:1(11Z)/18:1(9Z)/18:1(11Z)) (TAGAH18111Z1819Z18111Z)
   H2O + Triacylglycerol (18:1(11Z)/18:1(9Z)/18:1(11Z)) => 1,2-Diacyl-sn-glycerol (1-(11Z)-octadecenoyl,2-(9Z)-octadecenoyl, 18:1(11Z)/18:1(9Z)) + H+ + Octadecenoate (n-C18:1)  (cytosol)
   Genes: AEWD_040240-t26_1-p1

24. Acyl-CoA: diacylglycerol acyltransferase (18:4(5Z,9Z,12Z,15Z)) (ACOADAGAT18111Z1819Z1845Z9Z12Z15Z)
   1,2-Diacyl-sn-glycerol (1-(11Z)-octadecenoyl,2-(9Z)-octadecenoyl, 18:1(11Z)/18:1(9Z)) + Coniferonyl-coa => Coenzyme A + Triacylglycerol (18:1(11Z)/18:1(9Z)/18:4(5Z,9Z,12Z,15Z))  (cytosol)
   Genes: AEWD_100200-t26_1-p1

25. Triacylglycerol acylhydrolase (18:1(11Z)/18:1(9Z)/18:4(5Z,9Z,12Z,15Z)) (TAGAH18111Z1819Z1845Z9Z12Z15Z)
   H2O + Triacylglycerol (18:1(11Z)/18:1(9Z)/18:4(5Z,9Z,12Z,15Z)) => 1,2-Diacyl-sn-glycerol (1-(11Z)-octadecenoyl,2-(9Z)-octadecenoyl, 18:1(11Z)/18:1(9Z)) + Coniferonic acid (18:4(5Z,9Z,12Z,15Z))  (cytosol)
   Genes: AEWD_040240-t26_1-p1

26. Acyl-CoA: diacylglycerol acyltransferase (18:3(5Z,9Z,12Z)) (ACOADAGAT18111Z1819Z1835Z9Z12Z)
   1,2-Diacyl-sn-glycerol (1-(11Z)-octadecenoyl,2-(9Z)-octadecenoyl, 18:1(11Z)/18:1(9Z)) + Pinolenyl-coa => Coenzyme A + Triacylglycerol (18:1(11Z)/18:1(9Z)/18:3(5Z,9Z,12Z))  (cytosol)
   Genes: AEWD_100200-t26_1-p1

27. Triacylglycerol acylhydrolase (18:1(11Z)/18:1(9Z)/18:3(5Z,9Z,12Z)) (TAGAH18111Z1819Z1835Z9Z12Z)
   H2O + Triacylglycerol (18:1(11Z)/18:1(9Z)/18:3(5Z,9Z,12Z)) => 1,2-Diacyl-sn-glycerol (1-(11Z)-octadecenoyl,2-(9Z)-octadecenoyl, 18:1(11Z)/18:1(9Z)) + H+ + Pinolenic acid (18:3(5Z,9Z,12Z))  (cytosol)
   Genes: AEWD_040240-t26_1-p1

28. Acyl-CoA: diacylglycerol acyltransferase (16:0) (ACOADAGAT18111Z1819Z160)
   1,2-Diacyl-sn-glycerol (1-(11Z)-octadecenoyl,2-(9Z)-octadecenoyl, 18:1(11Z)/18:1(9Z)) + Palmitoyl-CoA (n-C16:0CoA) => Coenzyme A + Triacylglycerol (18:1(11Z)/18:1(9Z)/16:0)  (cytosol)
   Genes: AEWD_100200-t26_1-p1

29. Triacylglycerol acylhydrolase (18:1(11Z)/18:1(9Z)/16:0) (TAGAH18111Z1819Z160)
   H2O + Triacylglycerol (18:1(11Z)/18:1(9Z)/16:0) => 1,2-Diacyl-sn-glycerol (1-(11Z)-octadecenoyl,2-(9Z)-octadecenoyl, 18:1(11Z)/18:1(9Z)) + H+ + Hexadecanoate (n-C16:0)  (cytosol)
   Genes: AEWD_040240-t26_1-p1

30. Acyl-CoA: diacylglycerol acyltransferase (18:0) (ACOADAGAT18111Z1819Z180)
   1,2-Diacyl-sn-glycerol (1-(11Z)-octadecenoyl,2-(9Z)-octadecenoyl, 18:1(11Z)/18:1(9Z)) + Octadecanoyl-coa => Coenzyme A + Triacylglycerol (18:1(11Z)/18:1(9Z)/18:0)  (cytosol)
   Genes: AEWD_100200-t26_1-p1

31. Triacylglycerol acylhydrolase (18:1(11Z)/18:1(9Z)/18:0) (TAGAH18111Z1819Z180)
   H2O + Triacylglycerol (18:1(11Z)/18:1(9Z)/18:0) => 1,2-Diacyl-sn-glycerol (1-(11Z)-octadecenoyl,2-(9Z)-octadecenoyl, 18:1(11Z)/18:1(9Z)) + H+ + Octadecanoate (n-C18:0)  (cytosol)
   Genes: AEWD_040240-t26_1-p1

32. 1,2-diacyl-sn-glycerol acylhydrolase (18:1(11Z)/18:1(9Z)) (DAGAH18111Z1819Z)
   1,2-Diacyl-sn-glycerol (1-(11Z)-octadecenoyl,2-(9Z)-octadecenoyl, 18:1(11Z)/18:1(9Z)) + H2O => H+ + 1-monoacylglycerol (18:1(11Z)) + Octadecenoate (18:1(9Z))  (cytosol)
   Genes: AEWD_040240-t26_1-p1

33. Long-chain acyl-CoA synthetase (18:0) (FACOAL180_1)
   ATP + Coenzyme A + Octadecanoate (n-C18:0) => AMP + Octadecanoyl-coa + Diphosphate  (cytosol)
   Genes: AEWD_100810-t26_1-p1 or AEWD_100830-t26_1-p1

34. Acyl-CoA: diacylglycerol acyltransferase (18:0) (ACOADAGAT1601819Z180)
   1,2-Diacyl-sn-glycerol (1-hexadecanoyl,2-(9Z)-octadecenoyl, 16:0/18:1(9Z)) + Octadecanoyl-coa => Coenzyme A + Triacylglycerol (16:0/18:1(9Z)/18:0)  (cytosol)
   Genes: AEWD_100200-t26_1-p1

35. Triacylglycerol acylhydrolase (16:0/18:1(9Z)/18:0) (TAGAH1601819Z180)
   H2O + Triacylglycerol (16:0/18:1(9Z)/18:0) => 1,2-Diacyl-sn-glycerol (1-hexadecanoyl,2-(9Z)-octadecenoyl, 16:0/18:1(9Z)) + H+ + Octadecanoate (n-C18:0)  (cytosol)
   Genes: AEWD_040240-t26_1-p1

36. Acyl-CoA: diacylglycerol acyltransferase (18:1(11Z)) (ACOADAGAT1601819Z18111Z)
   1,2-Diacyl-sn-glycerol (1-hexadecanoyl,2-(9Z)-octadecenoyl, 16:0/18:1(9Z)) + (11Z)-octadecenoyl-coa => Coenzyme A + Triacylglycerol (16:0/18:1(9Z)/18:1(11Z))  (cytosol)
   Genes: AEWD_100200-t26_1-p1

37. Triacylglycerol acylhydrolase (16:0/18:1(9Z)/18:1(11Z)) (TAGAH1601819Z18111Z)
   H2O + Triacylglycerol (16:0/18:1(9Z)/18:1(11Z)) => 1,2-Diacyl-sn-glycerol (1-hexadecanoyl,2-(9Z)-octadecenoyl, 16:0/18:1(9Z)) + H+ + Octadecenoate (n-C18:1)  (cytosol)
   Genes: AEWD_040240-t26_1-p1

38. Acyl-CoA: diacylglycerol acyltransferase (18:1(9Z)) (ACOADAGAT1601819Z1819Z)
   1,2-Diacyl-sn-glycerol (1-hexadecanoyl,2-(9Z)-octadecenoyl, 16:0/18:1(9Z)) + (9Z)-octadecenoyl-coa => Coenzyme A + Triacylglycerol (16:0/18:1(9Z)/18:1(9Z))  (cytosol)
   Genes: AEWD_100200-t26_1-p1

39. Triacylglycerol acylhydrolase (16:0/18:1(9Z)/18:1(9Z)) (TAGAH1601819Z1819Z)
   H2O + Triacylglycerol (16:0/18:1(9Z)/18:1(9Z)) => 1,2-Diacyl-sn-glycerol (1-hexadecanoyl,2-(9Z)-octadecenoyl, 16:0/18:1(9Z)) + H+ + Octadecenoate (18:1(9Z))  (cytosol)
   Genes: AEWD_040240-t26_1-p1

40. Acyl-CoA: diacylglycerol acyltransferase (18:3(5Z,9Z,12Z)) (ACOADAGAT1601819Z1835Z9Z12Z)
   1,2-Diacyl-sn-glycerol (1-hexadecanoyl,2-(9Z)-octadecenoyl, 16:0/18:1(9Z)) + Pinolenyl-coa => Coenzyme A + Triacylglycerol (16:0/18:1(9Z)/18:3(5Z,9Z,12Z))  (cytosol)
   Genes: AEWD_100200-t26_1-p1

41. Triacylglycerol acylhydrolase (16:0/18:1(9Z)/18:3(5Z,9Z,12Z)) (TAGAH1601819Z1835Z9Z12Z)
   H2O + Triacylglycerol (16:0/18:1(9Z)/18:3(5Z,9Z,12Z)) => 1,2-Diacyl-sn-glycerol (1-hexadecanoyl,2-(9Z)-octadecenoyl, 16:0/18:1(9Z)) + H+ + Pinolenic acid (18:3(5Z,9Z,12Z))  (cytosol)
   Genes: AEWD_040240-t26_1-p1

42. Acyl-CoA: diacylglycerol acyltransferase (18:4(5Z,9Z,12Z,15Z)) (ACOADAGAT1601819Z1845Z9Z12Z15Z)
   1,2-Diacyl-sn-glycerol (1-hexadecanoyl,2-(9Z)-octadecenoyl, 16:0/18:1(9Z)) + Coniferonyl-coa => Coenzyme A + Triacylglycerol (16:0/18:1(9Z)/18:4(5Z,9Z,12Z,15Z))  (cytosol)
   Genes: AEWD_100200-t26_1-p1

43. Triacylglycerol acylhydrolase (16:0/18:1(9Z)/18:4(5Z,9Z,12Z,15Z)) (TAGAH1601819Z1845Z9Z12Z15Z)
   H2O + Triacylglycerol (16:0/18:1(9Z)/18:4(5Z,9Z,12Z,15Z)) => 1,2-Diacyl-sn-glycerol (1-hexadecanoyl,2-(9Z)-octadecenoyl, 16:0/18:1(9Z)) + Coniferonic acid (18:4(5Z,9Z,12Z,15Z))  (cytosol)
   Genes: AEWD_040240-t26_1-p1

44. Acyl-CoA: diacylglycerol acyltransferase (16:0) (ACOADAGAT1601819Z160)
   1,2-Diacyl-sn-glycerol (1-hexadecanoyl,2-(9Z)-octadecenoyl, 16:0/18:1(9Z)) + Palmitoyl-CoA (n-C16:0CoA) => Coenzyme A + Triacylglycerol (16:0/18:1(9Z)/16:0)  (cytosol)
   Genes: AEWD_100200-t26_1-p1

45. Triacylglycerol acylhydrolase (16:0/18:1(9Z)/16:0) (TAGAH1601819Z160)
   H2O + Triacylglycerol (16:0/18:1(9Z)/16:0) => 1,2-Diacyl-sn-glycerol (1-hexadecanoyl,2-(9Z)-octadecenoyl, 16:0/18:1(9Z)) + H+ + Hexadecanoate (n-C16:0)  (cytosol)
   Genes: AEWD_040240-t26_1-p1

46. 1,2-diacyl-sn-glycerol acylhydrolase (16:0/18:1(9Z)) (DAGAH1601819Z)
   1,2-Diacyl-sn-glycerol (1-hexadecanoyl,2-(9Z)-octadecenoyl, 16:0/18:1(9Z)) + H2O => H+ + 1-monoacylglycerol (16:0) + Octadecenoate (18:1(9Z))  (cytosol)
   Genes: AEWD_040240-t26_1-p1

47. Glycerol-3-phosphate: acyl-coa acyltransferase (18:0) (G3PAT180_1)
   Glycerol 3-phosphate + Octadecanoyl-coa => 1-octadecanoyl-sn-glycerol 3-phosphate + Coenzyme A  (cytosol)
   Genes: AEWD_100210-t26_1-p1

48. Acyl-CoA: diacylglycerol acyltransferase (18:0) (ACOADAGAT1819Z1819Z180)
   1,2-Diacyl-sn-glycerol (1,2-di-(9Z)-octadecenoyl, 18:1(9Z)/18:1(9Z)) + Octadecanoyl-coa => Coenzyme A + Triacylglycerol (18:1(9Z)/18:1(9Z)/18:0)  (cytosol)
   Genes: AEWD_100200-t26_1-p1

49. Triacylglycerol acylhydrolase (18:1(9Z)/18:1(9Z)/18:0) (TAGAH1819Z1819Z180)
   H2O + Triacylglycerol (18:1(9Z)/18:1(9Z)/18:0) => 1,2-Diacyl-sn-glycerol (1,2-di-(9Z)-octadecenoyl, 18:1(9Z)/18:1(9Z)) + H+ + Octadecanoate (n-C18:0)  (cytosol)
   Genes: AEWD_040240-t26_1-p1

50. Acyl-CoA: diacylglycerol acyltransferase (18:1(11Z)) (ACOADAGAT1819Z1819Z18111Z)
   1,2-Diacyl-sn-glycerol (1,2-di-(9Z)-octadecenoyl, 18:1(9Z)/18:1(9Z)) + (11Z)-octadecenoyl-coa => Coenzyme A + Triacylglycerol (18:1(9Z)/18:1(9Z)/18:1(11Z))  (cytosol)
   Genes: AEWD_100200-t26_1-p1

51. Triacylglycerol acylhydrolase (18:1(9Z)/18:1(9Z)/18:1(11Z)) (TAGAH1819Z1819Z18111Z)
   H2O + Triacylglycerol (18:1(9Z)/18:1(9Z)/18:1(11Z)) => 1,2-Diacyl-sn-glycerol (1,2-di-(9Z)-octadecenoyl, 18:1(9Z)/18:1(9Z)) + H+ + Octadecenoate (n-C18:1)  (cytosol)
   Genes: AEWD_040240-t26_1-p1

52. Acyl-CoA: diacylglycerol acyltransferase (18:1(9Z)) (ACOADAGAT1819Z1819Z1819Z)
   1,2-Diacyl-sn-glycerol (1,2-di-(9Z)-octadecenoyl, 18:1(9Z)/18:1(9Z)) + (9Z)-octadecenoyl-coa => Coenzyme A + Triacylglycerol (18:1(9Z)/18:1(9Z)/18:1(9Z))  (cytosol)
   Genes: AEWD_100200-t26_1-p1

53. Triacylglycerol acylhydrolase (18:1(9Z)/18:1(9Z)/18:1(9Z)) (TAGAH1819Z1819Z1819Z)
   H2O + Triacylglycerol (18:1(9Z)/18:1(9Z)/18:1(9Z)) => 1,2-Diacyl-sn-glycerol (1,2-di-(9Z)-octadecenoyl, 18:1(9Z)/18:1(9Z)) + H+ + Octadecenoate (18:1(9Z))  (cytosol)
   Genes: AEWD_040240-t26_1-p1

54. Acyl-CoA: diacylglycerol acyltransferase (18:3(5Z,9Z,12Z)) (ACOADAGAT1819Z1819Z1835Z9Z12Z)
   1,2-Diacyl-sn-glycerol (1,2-di-(9Z)-octadecenoyl, 18:1(9Z)/18:1(9Z)) + Pinolenyl-coa => Coenzyme A + Triacylglycerol (18:1(9Z)/18:1(9Z)/18:3(5Z,9Z,12Z))  (cytosol)
   Genes: AEWD_100200-t26_1-p1

55. Triacylglycerol acylhydrolase (18:1(9Z)/18:1(9Z)/18:3(5Z,9Z,12Z)) (TAGAH1819Z1819Z1835Z9Z12Z)
   H2O + Triacylglycerol (18:1(9Z)/18:1(9Z)/18:3(5Z,9Z,12Z)) => 1,2-Diacyl-sn-glycerol (1,2-di-(9Z)-octadecenoyl, 18:1(9Z)/18:1(9Z)) + H+ + Pinolenic acid (18:3(5Z,9Z,12Z))  (cytosol)
   Genes: AEWD_040240-t26_1-p1

56. Acyl-CoA: diacylglycerol acyltransferase (16:0) (ACOADAGAT1819Z1819Z160)
   1,2-Diacyl-sn-glycerol (1,2-di-(9Z)-octadecenoyl, 18:1(9Z)/18:1(9Z)) + Palmitoyl-CoA (n-C16:0CoA) => Coenzyme A + Triacylglycerol (18:1(9Z)/18:1(9Z)/16:0)  (cytosol)
   Genes: AEWD_100200-t26_1-p1

57. Triacylglycerol acylhydrolase (18:1(9Z)/18:1(9Z)/16:0) (TAGAH1819Z1819Z160)
   H2O + Triacylglycerol (18:1(9Z)/18:1(9Z)/16:0) => 1,2-Diacyl-sn-glycerol (1,2-di-(9Z)-octadecenoyl, 18:1(9Z)/18:1(9Z)) + H+ + Hexadecanoate (n-C16:0)  (cytosol)
   Genes: AEWD_040240-t26_1-p1

58. Acyl-CoA: diacylglycerol acyltransferase (18:4(5Z,9Z,12Z,15Z)) (ACOADAGAT1819Z1819Z1845Z9Z12Z15Z)
   1,2-Diacyl-sn-glycerol (1,2-di-(9Z)-octadecenoyl, 18:1(9Z)/18:1(9Z)) + Coniferonyl-coa => Coenzyme A + Triacylglycerol (18:1(9Z)/18:1(9Z)/18:4(5Z,9Z,12Z,15Z))  (cytosol)
   Genes: AEWD_100200-t26_1-p1

59. Triacylglycerol acylhydrolase (18:1(9Z)/18:1(9Z)/18:4(5Z,9Z,12Z,15Z)) (TAGAH1819Z1819Z1845Z9Z12Z15Z)
   H2O + Triacylglycerol (18:1(9Z)/18:1(9Z)/18:4(5Z,9Z,12Z,15Z)) => 1,2-Diacyl-sn-glycerol (1,2-di-(9Z)-octadecenoyl, 18:1(9Z)/18:1(9Z)) + Coniferonic acid (18:4(5Z,9Z,12Z,15Z))  (cytosol)
   Genes: AEWD_040240-t26_1-p1

60. 1,2-diacyl-sn-glycerol acylhydrolase (18:1(9Z)/18:1(9Z)) (DAGAH1819Z1819Z)
   1,2-Diacyl-sn-glycerol (1,2-di-(9Z)-octadecenoyl, 18:1(9Z)/18:1(9Z)) + H2O => H+ + 1-monoacylglycerol (18:1(9Z)) + Octadecenoate (18:1(9Z))  (cytosol)
   Genes: AEWD_040240-t26_1-p1

61. Acyl-CoA: diacylglycerol acyltransferase (18:0) (ACOADAGAT18111Z18111Z180)
   1,2-Diacyl-sn-glycerol (1,2-di-(11Z)-octadecenoyl, 18:1(11Z)/18:1(11Z)) + Octadecanoyl-coa => Coenzyme A + Triacylglycerol (18:1(11Z)/18:1(11Z)/18:0)  (cytosol)
   Genes: AEWD_100200-t26_1-p1

62. Triacylglycerol acylhydrolase (18:1(11Z)/18:1(11Z)/18:0) (TAGAH18111Z18111Z180)
   H2O + Triacylglycerol (18:1(11Z)/18:1(11Z)/18:0) => 1,2-Diacyl-sn-glycerol (1,2-di-(11Z)-octadecenoyl, 18:1(11Z)/18:1(11Z)) + H+ + Octadecanoate (n-C18:0)  (cytosol)
   Genes: AEWD_040240-t26_1-p1

63. Acyl-CoA: diacylglycerol acyltransferase (16:0) (ACOADAGAT18111Z18111Z160)
   1,2-Diacyl-sn-glycerol (1,2-di-(11Z)-octadecenoyl, 18:1(11Z)/18:1(11Z)) + Palmitoyl-CoA (n-C16:0CoA) => Coenzyme A + Triacylglycerol (18:1(11Z)/18:1(11Z)/16:0)  (cytosol)
   Genes: AEWD_100200-t26_1-p1

64. Triacylglycerol acylhydrolase (18:1(11Z)/18:1(11Z)/16:0) (TAGAH18111Z18111Z160)
   H2O + Triacylglycerol (18:1(11Z)/18:1(11Z)/16:0) => 1,2-Diacyl-sn-glycerol (1,2-di-(11Z)-octadecenoyl, 18:1(11Z)/18:1(11Z)) + H+ + Hexadecanoate (n-C16:0)  (cytosol)
   Genes: AEWD_040240-t26_1-p1

65. 1,2-diacyl-sn-glycerol acylhydrolase (18:1(11Z)/18:1(11Z)) (DAGAH18111Z18111Z)
   1,2-Diacyl-sn-glycerol (1,2-di-(11Z)-octadecenoyl, 18:1(11Z)/18:1(11Z)) + H2O => H+ + 1-monoacylglycerol (18:1(11Z)) + Octadecenoate (n-C18:1)  (cytosol)
   Genes: AEWD_040240-t26_1-p1

66. Acyl-CoA: diacylglycerol acyltransferase (18:1(9Z)) (ACOADAGAT18111Z18111Z1819Z)
   1,2-Diacyl-sn-glycerol (1,2-di-(11Z)-octadecenoyl, 18:1(11Z)/18:1(11Z)) + (9Z)-octadecenoyl-coa => Coenzyme A + Triacylglycerol (18:1(11Z)/18:1(11Z)/18:1(9Z))  (cytosol)
   Genes: AEWD_100200-t26_1-p1

67. Triacylglycerol acylhydrolase (18:1(11Z)/18:1(11Z)/18:1(9Z)) (TAGAH18111Z18111Z1819Z)
   H2O + Triacylglycerol (18:1(11Z)/18:1(11Z)/18:1(9Z)) => 1,2-Diacyl-sn-glycerol (1,2-di-(11Z)-octadecenoyl, 18:1(11Z)/18:1(11Z)) + H+ + Octadecenoate (18:1(9Z))  (cytosol)
   Genes: AEWD_040240-t26_1-p1

68. Acyl-CoA: diacylglycerol acyltransferase (18:4(5Z,9Z,12Z,15Z)) (ACOADAGAT18111Z18111Z1845Z9Z12Z15Z)
   1,2-Diacyl-sn-glycerol (1,2-di-(11Z)-octadecenoyl, 18:1(11Z)/18:1(11Z)) + Coniferonyl-coa => Coenzyme A + Triacylglycerol (18:1(11Z)/18:1(11Z)/18:4(5Z,9Z,12Z,15Z))  (cytosol)
   Genes: AEWD_100200-t26_1-p1

69. Triacylglycerol acylhydrolase (18:1(11Z)/18:1(11Z)/18:4(5Z,9Z,12Z,15Z)) (TAGAH18111Z18111Z1845Z9Z12Z15Z)
   H2O + Triacylglycerol (18:1(11Z)/18:1(11Z)/18:4(5Z,9Z,12Z,15Z)) => 1,2-Diacyl-sn-glycerol (1,2-di-(11Z)-octadecenoyl, 18:1(11Z)/18:1(11Z)) + Coniferonic acid (18:4(5Z,9Z,12Z,15Z))  (cytosol)
   Genes: AEWD_040240-t26_1-p1

70. Acyl-CoA: diacylglycerol acyltransferase (18:1(11Z)) (ACOADAGAT18111Z18111Z18111Z)
   1,2-Diacyl-sn-glycerol (1,2-di-(11Z)-octadecenoyl, 18:1(11Z)/18:1(11Z)) + (11Z)-octadecenoyl-coa => Coenzyme A + Triacylglycerol (18:1(11Z)/18:1(11Z)/18:1(11Z))  (cytosol)
   Genes: AEWD_100200-t26_1-p1

71. Triacylglycerol acylhydrolase (18:1(11Z)/18:1(11Z)/18:1(11Z)) (TAGAH18111Z18111Z18111Z)
   H2O + Triacylglycerol (18:1(11Z)/18:1(11Z)/18:1(11Z)) => 1,2-Diacyl-sn-glycerol (1,2-di-(11Z)-octadecenoyl, 18:1(11Z)/18:1(11Z)) + H+ + Octadecenoate (n-C18:1)  (cytosol)
   Genes: AEWD_040240-t26_1-p1

72. Acyl-CoA: diacylglycerol acyltransferase (18:3(5Z,9Z,12Z)) (ACOADAGAT18111Z18111Z1835Z9Z12Z)
   1,2-Diacyl-sn-glycerol (1,2-di-(11Z)-octadecenoyl, 18:1(11Z)/18:1(11Z)) + Pinolenyl-coa => Coenzyme A + Triacylglycerol (18:1(11Z)/18:1(11Z)/18:3(5Z,9Z,12Z))  (cytosol)
   Genes: AEWD_100200-t26_1-p1

73. Triacylglycerol acylhydrolase (18:1(11Z)/18:1(11Z)/18:3(5Z,9Z,12Z)) (TAGAH18111Z18111Z1835Z9Z12Z)
   H2O + Triacylglycerol (18:1(11Z)/18:1(11Z)/18:3(5Z,9Z,12Z)) => 1,2-Diacyl-sn-glycerol (1,2-di-(11Z)-octadecenoyl, 18:1(11Z)/18:1(11Z)) + H+ + Pinolenic acid (18:3(5Z,9Z,12Z))  (cytosol)
   Genes: AEWD_040240-t26_1-p1

74. Acyl-CoA: diacylglycerol acyltransferase (18:0) (ACOADAGAT1819Z18111Z180)
   1,2-Diacyl-sn-glycerol (1-(9Z)-octadecenoyl,2-(11Z)-octadecenoyl, 18:1(9Z)/18:1(11Z)) + Octadecanoyl-coa => Coenzyme A + Triacylglycerol (18:1(9Z)/18:1(11Z)/18:0)  (cytosol)
   Genes: AEWD_100200-t26_1-p1

75. Triacylglycerol acylhydrolase (18:1(9Z)/18:1(11Z)/18:0) (TAGAH1819Z18111Z180)
   H2O + Triacylglycerol (18:1(9Z)/18:1(11Z)/18:0) => 1,2-Diacyl-sn-glycerol (1-(9Z)-octadecenoyl,2-(11Z)-octadecenoyl, 18:1(9Z)/18:1(11Z)) + H+ + Octadecanoate (n-C18:0)  (cytosol)
   Genes: AEWD_040240-t26_1-p1

76. Acyl-CoA: diacylglycerol acyltransferase (18:4(5Z,9Z,12Z,15Z)) (ACOADAGAT1819Z18111Z1845Z9Z12Z15Z)
   1,2-Diacyl-sn-glycerol (1-(9Z)-octadecenoyl,2-(11Z)-octadecenoyl, 18:1(9Z)/18:1(11Z)) + Coniferonyl-coa => Coenzyme A + Triacylglycerol (18:1(9Z)/18:1(11Z)/18:4(5Z,9Z,12Z,15Z))  (cytosol)
   Genes: AEWD_100200-t26_1-p1

77. Triacylglycerol acylhydrolase (18:1(9Z)/18:1(11Z)/18:4(5Z,9Z,12Z,15Z)) (TAGAH1819Z18111Z1845Z9Z12Z15Z)
   H2O + Triacylglycerol (18:1(9Z)/18:1(11Z)/18:4(5Z,9Z,12Z,15Z)) => 1,2-Diacyl-sn-glycerol (1-(9Z)-octadecenoyl,2-(11Z)-octadecenoyl, 18:1(9Z)/18:1(11Z)) + Coniferonic acid (18:4(5Z,9Z,12Z,15Z))  (cytosol)
   Genes: AEWD_040240-t26_1-p1

78. Acyl-CoA: diacylglycerol acyltransferase (18:1(9Z)) (ACOADAGAT1819Z18111Z1819Z)
   1,2-Diacyl-sn-glycerol (1-(9Z)-octadecenoyl,2-(11Z)-octadecenoyl, 18:1(9Z)/18:1(11Z)) + (9Z)-octadecenoyl-coa => Coenzyme A + Triacylglycerol (18:1(9Z)/18:1(11Z)/18:1(9Z))  (cytosol)
   Genes: AEWD_100200-t26_1-p1

79. Triacylglycerol acylhydrolase (18:1(9Z)/18:1(11Z)/18:1(9Z)) (TAGAH1819Z18111Z1819Z)
   H2O + Triacylglycerol (18:1(9Z)/18:1(11Z)/18:1(9Z)) => 1,2-Diacyl-sn-glycerol (1-(9Z)-octadecenoyl,2-(11Z)-octadecenoyl, 18:1(9Z)/18:1(11Z)) + H+ + Octadecenoate (18:1(9Z))  (cytosol)
   Genes: AEWD_040240-t26_1-p1

80. Acyl-CoA: diacylglycerol acyltransferase (18:3(5Z,9Z,12Z)) (ACOADAGAT1819Z18111Z1835Z9Z12Z)
   1,2-Diacyl-sn-glycerol (1-(9Z)-octadecenoyl,2-(11Z)-octadecenoyl, 18:1(9Z)/18:1(11Z)) + Pinolenyl-coa => Coenzyme A + Triacylglycerol (18:1(9Z)/18:1(11Z)/18:3(5Z,9Z,12Z))  (cytosol)
   Genes: AEWD_100200-t26_1-p1

81. Triacylglycerol acylhydrolase (18:1(9Z)/18:1(11Z)/18:3(5Z,9Z,12Z)) (TAGAH1819Z18111Z1835Z9Z12Z)
   H2O + Triacylglycerol (18:1(9Z)/18:1(11Z)/18:3(5Z,9Z,12Z)) => 1,2-Diacyl-sn-glycerol (1-(9Z)-octadecenoyl,2-(11Z)-octadecenoyl, 18:1(9Z)/18:1(11Z)) + H+ + Pinolenic acid (18:3(5Z,9Z,12Z))  (cytosol)
   Genes: AEWD_040240-t26_1-p1

82. 1,2-diacyl-sn-glycerol acylhydrolase (18:1(9Z)/18:1(11Z)) (DAGAH1819Z18111Z)
   1,2-Diacyl-sn-glycerol (1-(9Z)-octadecenoyl,2-(11Z)-octadecenoyl, 18:1(9Z)/18:1(11Z)) + H2O => H+ + 1-monoacylglycerol (18:1(9Z)) + Octadecenoate (n-C18:1)  (cytosol)
   Genes: AEWD_040240-t26_1-p1

83. Acyl-CoA: diacylglycerol acyltransferase (16:0) (ACOADAGAT1819Z18111Z160)
   1,2-Diacyl-sn-glycerol (1-(9Z)-octadecenoyl,2-(11Z)-octadecenoyl, 18:1(9Z)/18:1(11Z)) + Palmitoyl-CoA (n-C16:0CoA) => Coenzyme A + Triacylglycerol (18:1(9Z)/18:1(11Z)/16:0)  (cytosol)
   Genes: AEWD_100200-t26_1-p1

84. Triacylglycerol acylhydrolase (18:1(9Z)/18:1(11Z)/16:0) (TAGAH1819Z18111Z160)
   H2O + Triacylglycerol (18:1(9Z)/18:1(11Z)/16:0) => 1,2-Diacyl-sn-glycerol (1-(9Z)-octadecenoyl,2-(11Z)-octadecenoyl, 18:1(9Z)/18:1(11Z)) + H+ + Hexadecanoate (n-C16:0)  (cytosol)
   Genes: AEWD_040240-t26_1-p1

85. Acyl-CoA: diacylglycerol acyltransferase (18:1(11Z)) (ACOADAGAT1819Z18111Z18111Z)
   1,2-Diacyl-sn-glycerol (1-(9Z)-octadecenoyl,2-(11Z)-octadecenoyl, 18:1(9Z)/18:1(11Z)) + (11Z)-octadecenoyl-coa => Coenzyme A + Triacylglycerol (18:1(9Z)/18:1(11Z)/18:1(11Z))  (cytosol)
   Genes: AEWD_100200-t26_1-p1

86. Triacylglycerol acylhydrolase (18:1(9Z)/18:1(11Z)/18:1(11Z)) (TAGAH1819Z18111Z18111Z)
   H2O + Triacylglycerol (18:1(9Z)/18:1(11Z)/18:1(11Z)) => 1,2-Diacyl-sn-glycerol (1-(9Z)-octadecenoyl,2-(11Z)-octadecenoyl, 18:1(9Z)/18:1(11Z)) + H+ + Octadecenoate (n-C18:1)  (cytosol)
   Genes: AEWD_040240-t26_1-p1

87. Acyl-CoA: diacylglycerol acyltransferase (18:0) (ACOADAGAT1801819Z180)
   1,2-Diacyl-sn-glycerol (1-octadecanoyl,2-(9Z)-octadecenoyl, 18:0/18:1(9Z)) + Octadecanoyl-coa => Coenzyme A + Triacylglycerol (18:0/18:1(9Z)/18:0)  (cytosol)
   Genes: AEWD_100200-t26_1-p1

88. Triacylglycerol acylhydrolase (18:0/18:1(9Z)/18:0) (TAGAH1801819Z180)
   H2O + Triacylglycerol (18:0/18:1(9Z)/18:0) => 1,2-Diacyl-sn-glycerol (1-octadecanoyl,2-(9Z)-octadecenoyl, 18:0/18:1(9Z)) + H+ + Octadecanoate (n-C18:0)  (cytosol)
   Genes: AEWD_040240-t26_1-p1

89. Acyl-CoA: diacylglycerol acyltransferase (16:0) (ACOADAGAT1801819Z160)
   1,2-Diacyl-sn-glycerol (1-octadecanoyl,2-(9Z)-octadecenoyl, 18:0/18:1(9Z)) + Palmitoyl-CoA (n-C16:0CoA) => Coenzyme A + Triacylglycerol (18:0/18:1(9Z)/16:0)  (cytosol)
   Genes: AEWD_100200-t26_1-p1

90. Triacylglycerol acylhydrolase (18:0/18:1(9Z)/16:0) (TAGAH1801819Z160)
   H2O + Triacylglycerol (18:0/18:1(9Z)/16:0) => 1,2-Diacyl-sn-glycerol (1-octadecanoyl,2-(9Z)-octadecenoyl, 18:0/18:1(9Z)) + H+ + Hexadecanoate (n-C16:0)  (cytosol)
   Genes: AEWD_040240-t26_1-p1

91. Acyl-CoA: diacylglycerol acyltransferase (18:1(9Z)) (ACOADAGAT1801819Z1819Z)
   1,2-Diacyl-sn-glycerol (1-octadecanoyl,2-(9Z)-octadecenoyl, 18:0/18:1(9Z)) + (9Z)-octadecenoyl-coa => Coenzyme A + Triacylglycerol (18:0/18:1(9Z)/18:1(9Z))  (cytosol)
   Genes: AEWD_100200-t26_1-p1

92. Triacylglycerol acylhydrolase (18:0/18:1(9Z)/18:1(9Z)) (TAGAH1801819Z1819Z)
   H2O + Triacylglycerol (18:0/18:1(9Z)/18:1(9Z)) => 1,2-Diacyl-sn-glycerol (1-octadecanoyl,2-(9Z)-octadecenoyl, 18:0/18:1(9Z)) + H+ + Octadecenoate (18:1(9Z))  (cytosol)
   Genes: AEWD_040240-t26_1-p1

93. Acyl-CoA: diacylglycerol acyltransferase (18:3(5Z,9Z,12Z)) (ACOADAGAT1801819Z1835Z9Z12Z)
   1,2-Diacyl-sn-glycerol (1-octadecanoyl,2-(9Z)-octadecenoyl, 18:0/18:1(9Z)) + Pinolenyl-coa => Coenzyme A + Triacylglycerol (18:0/18:1(9Z)/18:3(5Z,9Z,12Z))  (cytosol)
   Genes: AEWD_100200-t26_1-p1

94. Triacylglycerol acylhydrolase (18:0/18:1(9Z)/18:3(5Z,9Z,12Z)) (TAGAH1801819Z1835Z9Z12Z)
   H2O + Triacylglycerol (18:0/18:1(9Z)/18:3(5Z,9Z,12Z)) => 1,2-Diacyl-sn-glycerol (1-octadecanoyl,2-(9Z)-octadecenoyl, 18:0/18:1(9Z)) + H+ + Pinolenic acid (18:3(5Z,9Z,12Z))  (cytosol)
   Genes: AEWD_040240-t26_1-p1

95. Glycerol-3-phosphate: acyl-coa acyltransferase (18:1(9Z)) (G3PAT1819Z)
   Glycerol 3-phosphate + (9Z)-octadecenoyl-coa => 1-octadec-9-enoyl-sn-glycerol 3-phosphate + Coenzyme A  (cytosol)
   Genes: AEWD_100210-t26_1-p1

96. Glycerol-3-phosphate: acyl-coa acyltransferase (18:1(11Z)) (G3PAT181_1)
   Glycerol 3-phosphate + (11Z)-octadecenoyl-coa => 1-octadec-11-enoyl-sn-glycerol 3-phosphate + Coenzyme A  (cytosol)
   Genes: AEWD_100210-t26_1-p1

97. Acyl-CoA: diacylglycerol acyltransferase (18:4(5Z,9Z,12Z,15Z)) (ACOADAGAT16018111Z1845Z9Z12Z15Z)
   1,2-Diacyl-sn-glycerol (1-hexadecanoyl,2-(11Z)-octadecenoyl, 16:0/18:1(11Z)) + Coniferonyl-coa => Coenzyme A + Triacylglycerol (16:0/18:1(11Z)/18:4(5Z,9Z,12Z,15Z))  (cytosol)
   Genes: AEWD_100200-t26_1-p1

98. Triacylglycerol acylhydrolase (16:0/18:1(11Z)/18:4(5Z,9Z,12Z,15Z)) (TAGAH16018111Z1845Z9Z12Z15Z)
   H2O + Triacylglycerol (16:0/18:1(11Z)/18:4(5Z,9Z,12Z,15Z)) => 1,2-Diacyl-sn-glycerol (1-hexadecanoyl,2-(11Z)-octadecenoyl, 16:0/18:1(11Z)) + Coniferonic acid (18:4(5Z,9Z,12Z,15Z))  (cytosol)
   Genes: AEWD_040240-t26_1-p1

99. Acyl-CoA: diacylglycerol acyltransferase (16:0) (ACOADAGAT16018111Z160)
   1,2-Diacyl-sn-glycerol (1-hexadecanoyl,2-(11Z)-octadecenoyl, 16:0/18:1(11Z)) + Palmitoyl-CoA (n-C16:0CoA) => Coenzyme A + Triacylglycerol (16:0/18:1(11Z)/16:0)  (cytosol)
   Genes: AEWD_100200-t26_1-p1

100. Triacylglycerol acylhydrolase (16:0/18:1(11Z)/16:0) (TAGAH16018111Z160)
   H2O + Triacylglycerol (16:0/18:1(11Z)/16:0) => 1,2-Diacyl-sn-glycerol (1-hexadecanoyl,2-(11Z)-octadecenoyl, 16:0/18:1(11Z)) + H+ + Hexadecanoate (n-C16:0)  (cytosol)
   Genes: AEWD_040240-t26_1-p1